AGORA2 Enterococcus faecalis TX0109: Glycolysis/gluconeogenesis
Organism: Enterococcus faecalis TX0109
35 reactions and 69 genes.

reaction | equation | compartment | EC | gene rule | PMID
6-phospho-beta-glucosidase | H2O + Salicin 6-phosphate → 2-(Hydroxymethyl)phenol + D-Glucose 6-phosphate | cytosol | 3.2.1.86 | HMPREF9505_RS03980 or HMPREF9505_RS08375 or HMPREF9505_RS12305 or HMPREF9505_RS07280 or HMPREF9505_RS13605 or WP_002360277.1 or WP_002398264.1 or HMPREF9505_RS15005 or WP_002355183.1 or WP_002358669.1 or WP_002365000.1 or HMPREF9505_RS13510 or WP_002364647.1 or WP_002355206.1 or HMPREF9505_RS13515 or HMPREF9505_RS15620 | -
alpha-D-Glucose 6-phosphate ketol-isomerase | D-Glucose 6-phosphate ⇌ beta-D-glucose 6-phosphate | cytosol | 5.3.1.9 | WP_002357685.1 or HMPREF9505_RS15030 | -
beta-D-Glucose 6-phosphate ketol-isomerase | beta-D-glucose 6-phosphate ⇌ D-Fructose 6-phosphate | cytosol | 5.3.1.9 | HMPREF9505_RS15030 or WP_002357685.1 | -
Phosphofructokinase | ATP + D-Fructose 6-phosphate → ADP + D-Fructose 1,6-bisphosphate + H+ | cytosol | 2.7.1.11 | 749502.3.400_22.peg | -
Fructose-Bisphosphate Aldolase | D-Fructose 1,6-bisphosphate ⇌ Dihydroxyacetone phosphate + Glyceraldehyde 3-phosphate | cytosol | 4.1.2.13 | 749502.3.1769_5.peg | -
Triose-Phosphate Isomerase | Dihydroxyacetone phosphate ⇌ Glyceraldehyde 3-phosphate | cytosol | 5.3.1.1 | 749502.3.1243_45.peg | -
Glyceraldehyde-3-Phosphate Dehydrogenase | Glyceraldehyde 3-phosphate + NAD+ + phosphate ⇌ 3-Phospho-D-glyceroyl phosphate + H+ + NADH | cytosol | 1.2.1.12, 1.2.1.59 | - | -
Diphosphoglyceromutase | 3-Phospho-D-glyceroyl phosphate ⇌ 2,3-bisphosphonato-D-glycerate(5-) + H+ | cytosol | 5.4.2.4 | HMPREF9505_RS08965 | -
Phosphoglycerate Kinase | 3-Phospho-D-glycerate + ATP ⇌ 3-Phospho-D-glyceroyl phosphate + ADP | cytosol | 2.7.2.3 | 749502.3.1242_30.peg | -
Fructose-Bisphosphatase | D-Fructose 1,6-bisphosphate + H2O → D-Fructose 6-phosphate + phosphate | cytosol | 3.1.3.11 | 749502.3.2239_9.peg | -
Glucose-6-Phosphate Isomerase | D-Glucose 6-phosphate ⇌ D-Fructose 6-phosphate | cytosol | 5.3.1.9 | 749502.3.2223_27.peg | -
phosphoglucomutase | beta D-Glucose 1-phosphate ⇌ beta-D-glucose 6-phosphate | cytosol | 5.4.2.2 | (WP_002355844.1 or HMPREF9505_RS12080 or HMPREF9505_RS04965 or WP_002398182.1) or (WP_002398182.1 or HMPREF9505_RS04965 or HMPREF9505_RS12080 or WP_002355844.1) | -
Phosphoglucomutase | D-Glucose 1-phosphate ⇌ D-Glucose 6-phosphate | cytosol | 5.4.2.2, 5.4.2.5, 5.4.2.8 | (WP_002356727.1 or WP_002405402.1) or (HMPREF9505_RS12080 or WP_002355844.1 or WP_002398182.1 or HMPREF9505_RS04965) | -
Salicin 6 phosphate glucohydrolase | H2O + Salicin 6-phosphate → 2-(Hydroxymethyl)phenol + beta-D-glucose 6-phosphate | cytosol | 3.2.1.86 | (HMPREF9505_RS12305 or HMPREF9505_RS03980 or HMPREF9505_RS08375 or WP_002360277.1 or HMPREF9505_RS13605 or HMPREF9505_RS07280 or HMPREF9505_RS13510 or WP_002365000.1 or WP_002364647.1 or WP_002398264.1 or HMPREF9505_RS15005 or WP_002358669.1 or WP_002355183.1 or WP_002355206.1 or HMPREF9505_RS15620 or HMPREF9505_RS13515) or (HMPREF9505_RS07280 or HMPREF9505_RS13605 or WP_002360277.1 or HMPREF9505_RS08375 or HMPREF9505_RS03980 or HMPREF9505_RS12305 or HMPREF9505_RS15620 or HMPREF9505_RS13515 or WP_002355206.1 or HMPREF9505_RS15005 or WP_002358669.1 or WP_002355183.1 or WP_002398264.1 or WP_002364647.1 or HMPREF9505_RS13510 or WP_002365000.1) | -
Arbutin 6-phosphate glucohydrolase | Arbutin 6-phosphate + H2O → D-Glucose 6-phosphate + Hydroquinone | cytosol | 3.2.1.86 | WP_002360277.1 or HMPREF9505_RS13605 or HMPREF9505_RS07280 or HMPREF9505_RS12305 or HMPREF9505_RS03980 or HMPREF9505_RS08375 or HMPREF9505_RS13515 or HMPREF9505_RS15620 or WP_002355206.1 or WP_002364647.1 or WP_002365000.1 or HMPREF9505_RS13510 or WP_002355183.1 or WP_002358669.1 or HMPREF9505_RS15005 or WP_002398264.1 | -
Arbutin 6-phosphate glucohydrolase | Arbutin 6-phosphate + H2O → beta-D-glucose 6-phosphate + Hydroquinone | cytosol | 3.2.1.86 | (HMPREF9505_RS13605 or WP_002360277.1 or HMPREF9505_RS07280 or HMPREF9505_RS12305 or HMPREF9505_RS08375 or HMPREF9505_RS03980 or WP_002355206.1 or HMPREF9505_RS13515 or HMPREF9505_RS15620 or WP_002365000.1 or HMPREF9505_RS13510 or WP_002364647.1 or WP_002398264.1 or WP_002355183.1 or WP_002358669.1 or HMPREF9505_RS15005) or (HMPREF9505_RS07280 or HMPREF9505_RS13605 or WP_002360277.1 or HMPREF9505_RS08375 or HMPREF9505_RS03980 or HMPREF9505_RS12305 or HMPREF9505_RS13515 or HMPREF9505_RS15620 or WP_002355206.1 or HMPREF9505_RS15005 or WP_002355183.1 or WP_002358669.1 or WP_002398264.1 or WP_002364647.1 or HMPREF9505_RS13510 or WP_002365000.1) | -
alpha-D-Hexose 1-phosphate 1,6-phosphomutase | alpha-D-Hexose 1-phosphate ⇌ alpha-D-Hexose 6-phosphate | cytosol | - | HMPREF9505_RS04965 or WP_002398182.1 or WP_002355844.1 or HMPREF9505_RS12080 | -
alcohol dehydrogenase (ethanol) | Ethanol + NAD+ ⇌ Acetaldehyde + H+ + NADH | cytosol | 1.1.1.1, 1.1.1.71 | (WP_002388614.1 or WP_002378260.1 or HMPREF9505_RS10355 or HMPREF9505_RS15755 or HMPREF9505_RS04690) or (WP_002378260.1 or HMPREF9505_RS10355 or WP_002388614.1 or HMPREF9505_RS15755 or HMPREF9505_RS04690) | -
Aldehyde Dehydrogenase (Acetaldehyde, NAD) | Acetaldehyde + H2O + NAD+ → Acetate + 2 H+ + NADH | cytosol | 1.2.1.3, 1.2.1.5 | WP_002357511.1 or WP_002367645.1 | -
Acetyl Coenzyme A Synthetase | Acetate + ATP + CoA → Acetyl-CoA + AMP + Diphosphate | cytosol | 6.2.1.1 | - | -
pyruvate dehydrogenase (dihydrolipoamide) reversible | S-Acetyldihydrolipoamide + CoA ⇌ Acetyl-CoA + dihydrolipoamide | cytosol | 2.3.1.12 | HMPREF9505_RS10960 or HMPREF9505_RS06965 | -
pyruvate dehydrogenase (dihydrolipoamide dehydrogenase) | dihydrolipoamide + NAD+ → H+ + lipoamide + NADH | cytosol | 1.8.1.4 | HMPREF9505_RS15875 or (HMPREF9505_RS10955 or HMPREF9505_RS06950) | -
6-phospho-beta-glucosidase | 6-Phospho-beta-D-glucosyl-(1,4)-D-glucose + H2O → D-Glucose 6-phosphate + D-glucose | cytosol | 3.2.1.86 | (WP_002358669.1 or WP_002355183.1 or HMPREF9505_RS15005 or WP_002398264.1 or WP_002364647.1 or WP_002365000.1 or HMPREF9505_RS13510 or HMPREF9505_RS15620 or HMPREF9505_RS13515 or WP_002355206.1 or HMPREF9505_RS03980 or HMPREF9505_RS08375 or HMPREF9505_RS12305 or HMPREF9505_RS07280 or WP_002360277.1 or HMPREF9505_RS13605) or (HMPREF9505_RS15005 or WP_002358669.1 or WP_002355183.1 or WP_002398264.1 or WP_002364647.1 or WP_002365000.1 or HMPREF9505_RS13510 or HMPREF9505_RS15620 or HMPREF9505_RS13515 or WP_002355206.1 or HMPREF9505_RS08375 or HMPREF9505_RS03980 or HMPREF9505_RS12305 or HMPREF9505_RS07280 or WP_002360277.1 or HMPREF9505_RS13605) | -
aldose 1-epimerase (glucose), reversible | beta D-glucose ⇌ D-glucose | cytosol | 5.1.3.3 | HMPREF9505_RS11155 or HMPREF9505_RS04960 or WP_002391795.1 | -
Hexokinase (D-Glucose:ATP) | ATP + D-glucose → ADP + D-Glucose 6-phosphate + H+ | cytosol | 2.7.1.1, 2.7.1.2 | HMPREF9505_RS05435 or WP_002356333.1 | -
Enolase | D-Glycerate 2-phosphate ⇌ H2O + Phosphoenolpyruvate | cytosol | 4.2.1.11 | 749502.3.1244_3.peg | -
Pyruvate Kinase | ADP + H+ + Phosphoenolpyruvate → ATP + Pyruvate | cytosol | 2.7.1.40 | 749502.3.401_36.peg | -
L-Lactate Dehydrogenase | L-lactate + NAD+ ⇌ H+ + NADH + Pyruvate | cytosol | 1.1.1.27 | (WP_002358635.1 or HMPREF9505_RS05830 or WP_002356251.1 or HMPREF9505_RS18050) or (HMPREF9505_RS05830 or WP_002358635.1 or HMPREF9505_RS18050 or WP_002356251.1) | -
Pyruvate,phosphate dikinase. | ATP + phosphate + Pyruvate → AMP + H+ + Phosphoenolpyruvate + Diphosphate | cytosol | 2.7.9.1 | WP_002364650.1 or HMPREF9505_RS05475 | -
fructose-1-phosphate kinase | ATP + D-Fructose 1-phosphate → ADP + D-Fructose 1,6-bisphosphate + H+ | cytosol | 2.7.1.56 | ((WP_010716803.1 or HMPREF9505_RS17675 or HMPREF9505_RS17795 or WP_002363177.1) and (HMPREF9505_RS17795 or HMPREF9505_RS16575 or WP_002398373.1)) or (WP_002397856.1 or HMPREF9505_RS11150) | -
ATPD-glucose 6-phosphotransferase | ATP + beta D-glucose → ADP + beta-D-glucose 6-phosphate + H+ | cytosol | 2.7.1.1 | HMPREF9505_RS05435 or WP_002356333.1 | -
3-Phospho-D-erythronate hydro-lyase | 3-Phospho-D-erythronate ⇌ H2O + Phosphoenol-4-deoxy-3-tetrulosonate | cytosol | - | HMPREF9505_RS14050 or WP_002364942.1 | -
Phosphofructokinase | ATP + D-Tagatose 6-phosphate → ADP + H+ + D-Tagatose 1,6-biphosphate | cytosol | 2.7.1.11 | ((HMPREF9505_RS17795 or HMPREF9505_RS16575 or WP_002398373.1) and (HMPREF9505_RS17795 or WP_002363177.1 or HMPREF9505_RS17675 or WP_010716803.1)) or HMPREF9505_RS05575 or HMPREF9505_RS17570 or (WP_002397856.1 or HMPREF9505_RS11150) | -
Phosphoglycerate Mutase | D-Glycerate 2-phosphate ⇌ 3-Phospho-D-glycerate | cytosol | 5.4.2.1, 5.4.2.11, 5.4.2.12 | 749502.3.504_33.peg | -
D-Glyceraldehyde:NAD+ Oxidoreductase Ec:1.2.1.3 | D-Glyceraldehyde + H2O + NAD+ ⇌ D-glycerate + 2 H+ + NADH | cytosol | 1.2.1.3 | WP_002367645.1 or WP_002357511.1 | -

Genes: HMPREF9505_RS03980, HMPREF9505_RS08375, HMPREF9505_RS12305, HMPREF9505_RS07280, HMPREF9505_RS13605, WP_002360277.1, WP_002398264.1, HMPREF9505_RS15005, WP_002355183.1, WP_002358669.1, WP_002365000.1, HMPREF9505_RS13510, WP_002364647.1, WP_002355206.1, HMPREF9505_RS13515, HMPREF9505_RS15620, HMPREF9505_RS04965, WP_002398182.1, WP_002355844.1, HMPREF9505_RS12080, WP_002388614.1, WP_002378260.1, HMPREF9505_RS10355, HMPREF9505_RS15755, HMPREF9505_RS04690, WP_002357511.1, WP_002367645.1, HMPREF9505_RS08965, 749502.3.1244_3.peg, 749502.3.1769_5.peg, 749502.3.2239_9.peg, WP_010716803.1, HMPREF9505_RS17675, HMPREF9505_RS17795, WP_002363177.1, HMPREF9505_RS16575, WP_002398373.1, WP_002397856.1, HMPREF9505_RS11150, WP_002357685.1, HMPREF9505_RS15030, HMPREF9505_RS11155, HMPREF9505_RS04960, WP_002391795.1, HMPREF9505_RS05435, WP_002356333.1, WP_002358635.1, HMPREF9505_RS05830, WP_002356251.1, HMPREF9505_RS18050, HMPREF9505_RS10960, HMPREF9505_RS06965, HMPREF9505_RS15875, HMPREF9505_RS10955, HMPREF9505_RS06950, HMPREF9505_RS14050, WP_002364942.1, 749502.3.400_22.peg, HMPREF9505_RS05575, HMPREF9505_RS17570, 749502.3.2223_27.peg, 749502.3.1242_30.peg, 749502.3.504_33.peg, WP_002356727.1, WP_002405402.1, WP_002364650.1, HMPREF9505_RS05475, 749502.3.401_36.peg, 749502.3.1243_45.peg